AGORA2 Blautia torques ERR2221100: Lysine metabolism
Organism: Blautia torques ERR2221100
7 reactions and 6 genes.

reaction | equation | compartment | EC | gene rule | PMID
L,L-diaminopimelate aminotransferase | LL-2,6-Diaminoheptanedioate + 2-Oxoglutarate ⇌ L-glutamate + H2O + H+ + 2,3,4,5-Tetrahydrodipicolinate | cytosol | 2.6.1.83 | ERR2221100.contigs.RAST.CDS.725 | -
diaminopimelate epimerase | LL-2,6-Diaminoheptanedioate ⇌ meso-2,6-Diaminoheptanedioate | cytosol | 5.1.1.7 | ERR2221100.contigs.RAST.CDS.1443 | -
diaminopimelate decarboxylase | meso-2,6-Diaminoheptanedioate + H+ → CO2 + L-lysine | cytosol | 4.1.1.20 | ERR2221100.contigs.RAST.CDS.2271 or ERR2221100.contigs.RAST.CDS.1772 | -
lysine decarboxylase | H+ + L-lysine → 1,5-Diaminopentane + CO2 | cytosol | 4.1.1.18 | ERR2221100.contigs.RAST.CDS.943 or ERR2221100.contigs.RAST.CDS.263 | -
dihydrodipicolinate synthase | L-Aspartate 4-semialdehyde + Pyruvate → 2,3-Dihydrodipicolinate + 2 H2O + H+ | cytosol | 4.3.3.7 | - | -
dihydrodipicolinate reductase (NADPH) | 2,3-Dihydrodipicolinate + H+ + NADPH → NADP+ + 2,3,4,5-Tetrahydrodipicolinate | cytosol | 1.3.1.26 | - | -
L-2-Amino-6-oxopimelate conversion to 2,3,4,5-Tetrahydrodipicolinate (spontaneous) | L-2-Amino-6-oxopimelate → H2O + H+ + 2,3,4,5-Tetrahydrodipicolinate | cytosol | - | - | -

Genes: ERR2221100.contigs.RAST.CDS.725, ERR2221100.contigs.RAST.CDS.2271, ERR2221100.contigs.RAST.CDS.1772, ERR2221100.contigs.RAST.CDS.1443, ERR2221100.contigs.RAST.CDS.943, ERR2221100.contigs.RAST.CDS.263